One subsystem of Path2Models BMID000000140444, a genome-scale metabolic model of Haloterrigena turkmenica (strain ATCC 51198 / DSM 5511 / NCIMB 13204 / VKM B-1734): 9 reactions and 16 genes.
The model assigns no subsystems; reactions are grouped by the KEGG pathway of their KEGG reaction, so a group may be only a fragment of its pathway. Arrows are two-way because the pipeline did not curate directions.

1. 5,6-Dihydrouracil amidohydrolase, EC 3.5.2.2
   H2O + 5,6-dihydrouracil <-> H(+) + N-carbamoyl-beta-alaninate  (intracellular)
   Genes: HTUR_RS19460 [Htur_3951]
   KEGG R02269

2. 4-aminobutanal:NAD+ 1-oxidoreductase, EC 1.2.1.-, 1.2.1.19, 1.2.1.3
   H2O + 4-ammoniobutanal + NAD(+) <-> 2 H(+) + NADH(2-) + 4-aminobutanoate  (intracellular)
   Genes: HTUR_RS02495 [Htur_0498] or HTUR_RS02640 [Htur_0525] or HTUR_RS19750 [Htur_4012] or xacF [Htur_4209] or xacF [Htur_4431] or xacF [Htur_4482]
   KEGG R02549

3. 3-Oxopropanoate:NAD+ oxidoreductase (decarboxylating, CoA-acetylating), EC 1.2.1.-, 1.2.1.18, 1.2.1.27
   CoA + 3-oxopropanoate + NAD(+) <-> NADH(2-) + CO(2) + acetyl-CoA(4-)  (intracellular)
   Genes: HTUR_RS21475 [Htur_4390] or MetaCyc_GH7B_4455_MONOMER
   KEGG R00705

4. 3-Oxopropanoate:NADP+ oxidoreductase (decarboxylating, CoA-acetylating), EC 1.2.1.-, 1.2.1.18
   CO(2) + acetyl-CoA(4-) + NADPH <-> CoA + 3-oxopropanoate + NADP(+)  (intracellular)
   Genes: HTUR_RS21475 [Htur_4390]
   KEGG R00706

5. beta-alanine:2-oxoglutarate aminotransferase, EC 2.6.1.19, 2.6.1.55
   3-oxopropanoate + L-glutamate <-> beta-alanine zwitterion + 2-oxoglutarate  (intracellular)
   Genes: HTUR_RS19980 [Htur_4062] or HTUR_RS05310 [Htur_1072] or HTUR_RS08290 [Htur_1690] or HTUR_RS14495 [Htur_2935] or HTUR_RS19950 [Htur_4056]
   KEGG R00908

6. 3-aminopropanal:NAD+ oxidoreductase, EC 1.2.1.-, 1.2.1.19, 1.2.1.3, 1.2.1.5, 1.2.1.8
   H2O + 3-ammoniopropanal + NAD(+) <-> 2 H(+) + NADH(2-) + beta-alanine zwitterion  (intracellular)
   Genes: HTUR_RS02495 [Htur_0498] or HTUR_RS02640 [Htur_0525] or HTUR_RS19750 [Htur_4012] or xacF [Htur_4209] or xacF [Htur_4431] or xacF [Htur_4482]
   KEGG R00904

7. L-Alanine:3-oxopropanoate aminotransferase, EC 2.6.1.18
   3-oxopropanoate + L-alanine zwitterion <-> beta-alanine zwitterion + pyruvate  (intracellular)
   Genes: HTUR_RS05310 [Htur_1072] or HTUR_RS08290 [Htur_1690] or HTUR_RS14495 [Htur_2935] or HTUR_RS19950 [Htur_4056] or HTUR_RS19980 [Htur_4062]
   KEGG R00907

8. Propanoyl-CoA:(acceptor) 2,3-oxidoreductase, EC 1.3.8.7, 1.3.99.3
   H(+) + propionyl-CoA(4-) + FAD <-> H(+) + FADH2 + acryloyl-CoA(4-)  (intracellular)
   Genes: HTUR_RS00045 [Htur_0010] or HTUR_RS02520 [Htur_0503] or HTUR_RS04670 [Htur_0944]
   KEGG R00924

9. S-adenosylmethioninamine:spermidine 3-aminopropyltransferase, EC 2.5.1.16, 2.5.1.22
   H(+) + 5'-S-methyl-5'-thioadenosine + spermine(4+) <-> spermidine(3+) + S-adenosylmethioninaminium  (intracellular)
   Genes: MetaCyc_GH7B_3060_MONOMER
   KEGG R02869

Subsystem: beta-Alanine metabolism